Citrate cycle (TCA cycle) in Salmonella schwarzengrund (strain CVM19633)
Subsystem of Path2Models BMID000000141821, a genome-scale metabolic model of Salmonella schwarzengrund (strain CVM19633). It holds 26 reactions and 58 genes.
The model assigns no subsystems; reactions are grouped by the KEGG pathway of their KEGG reaction, so a group may be only a fragment of its pathway. Arrows are two-way because the pipeline did not curate directions.

- H(+) + oxalatosuccinate(3-) <-> CO(2) + 2-oxoglutarate in the intracellular. oxalosuccinate carboxy-lyase (2-oxoglutarate-forming) (EC 1.1.1.41, 1.1.1.42, 4.1.1.-), encoded by SeSA_A1317 or MetaCyc_GH9O_2273_MONOMER. KEGG R00268.
- 2 H(+) + 2-oxoglutarate + Thiamine diphosphate <-> CO(2) + 3-Carboxy-1-hydroxypropyl-ThPP in the intracellular. R00621 (EC 1.2.4.2), encoded by SeSA_A0892 or SeSA_A0173 or SeSA_A0893. KEGG R00621.
- [Dihydrolipoyllysine-residue succinyltransferase] S-succinyldihydrolipoyllysine + Thiamine diphosphate <-> 3-Carboxy-1-hydroxypropyl-ThPP + Enzyme N6-(lipoyl)lysine in the intracellular. R03316 (EC 1.2.4.2), encoded by SeSA_A0892 or SeSA_A0173 or SeSA_A0893. KEGG R03316.
- H(+) + [Dihydrolipoyllysine-residue acetyltransferase] S-acetyldihydrolipoyllysine + Thiamine diphosphate <-> 2-Hydroxyethyl-ThPP + Enzyme N6-(lipoyl)lysine in the intracellular. R03270 (EC 1.2.4.1), encoded by SeSA_A0171 or SeSA_A0172 or SeSA_A0173. KEGG R03270.
- H(+) + H(+) + pyruvate + Thiamine diphosphate <-> CO(2) + 2-Hydroxyethyl-ThPP in the intracellular. pyruvate:thiamin diphosphate acetaldehydetransferase (decarboxylating) (EC 1.2.4.1, 2.2.1.6, 4.1.1.1), encoded by SeSA_A0171 or SeSA_A0132 or SeSA_A0133 or SeSA_A4005 or SeSA_A4006 or SeSA_A4111 or SeSA_A4112 or SeSA_A0172 or SeSA_A0173 or MetaCyc_GH9O_188_MONOMER or MetaCyc_GH9O_2586_MONOMER. KEGG R00014.
- CO(2) + ADP + phosphoenolpyruvate <-> ATP + oxaloacetate in the intracellular. ATP:oxaloacetate carboxy-lyase (transphosphorylating;phosphoenolpyruvate-forming) (EC 4.1.1.49), encoded by SeSA_A3698 or SeSA_A4329 or MetaCyc_GH9O_4345_MONOMER or MetaCyc_GH9O_5094_MONOMER. KEGG R00341.
- H2O + acetyl-CoA(4-) + oxaloacetate <-> H(+) + CoA + citrate in the intracellular. acetyl-CoA:oxaloacetate C-acetyltransferase (thioester-hydrolysing) (EC 2.3.3.1, 2.3.3.3, 4.1.3.7), encoded by SeSA_A0887 or SeSA_A0065 or SeSA_A0066 or SeSA_A0067 or SeSA_A0780 or SeSA_A0781 or SeSA_A0782 or SeSA_A3295 or MetaCyc_GH9O_2799_MONOMER. KEGG R00351.
- H2O + cis-aconitate(3-) <-> citrate in the intracellular. citrate hydro-lyase (cis-aconitate-forming) (EC 4.2.1.3, 4.2.1.4), encoded by SeSA_A0178 or SeSA_A1841 or MetaCyc_GH9O_196_MONOMER or MetaCyc_GH9O_1536_MONOMER. KEGG R01325.
- CoA + citrate + ATP <-> acetyl-CoA(4-) + oxaloacetate + ADP + phosphate in the intracellular. acetyl-CoA:oxaloacetate C-acetyltransferase [(pro-S)-carboxymethyl-forming, ADP-phosphorylating] (EC 2.3.3.8, 4.1.3.6), encoded by SeSA_A0887 or SeSA_A0065 or SeSA_A0066 or SeSA_A0067 or SeSA_A0780 or SeSA_A0781 or SeSA_A0782 or SeSA_A3295. KEGG R00352.
- dihydrolipoylprotein + acetyl-CoA(4-) <-> CoA + [Dihydrolipoyllysine-residue acetyltransferase] S-acetyldihydrolipoyllysine in the intracellular. acetyl-CoA:enzyme N6-(dihydrolipoyl)lysine S-acetyltransferase (EC 2.3.1.12), encoded by SeSA_A0172 or SeSA_A0171 or SeSA_A0173. KEGG R02569.
- H(+) + CO(2) + reduced ferredoxin + acetyl-CoA(4-) <-> CoA + oxidized ferredoxin + pyruvate in the intracellular. pyruvate:ferredoxin 2-oxidoreductase (CoA-acetylating) (EC 1.2.7.-, 1.2.7.1), encoded by SeSA_A0171 or SeSA_A0172 or SeSA_A0173 or SeSA_A0994 or SeSA_A1086 or SeSA_A3432 or SeSA_A1770. KEGG R01196.
- 2 H(+) + CO(2) + 2 reduced ferredoxin + succinyl-CoA(5-) <-> CoA + 2 oxidized ferredoxin + 2-oxoglutarate in the intracellular. 2-oxoglutarate:ferredoxin oxidoreductase (decarboxylating) (EC 1.2.7.3), encoded by SeSA_A0173 or SeSA_A0892 or SeSA_A0893. KEGG R01197.
- NAD(+) + isocitrate(3-) <-> NADH(2-) + CO(2) + 2-oxoglutarate in the intracellular. Isocitrate:NAD+ oxidoreductase (decarboxylating) (EC 1.1.1.286, 1.1.1.41), encoded by SeSA_A1317. KEGG R00709.
- H(+) + oxaloacetate + GTP <-> CO(2) + GDP(2-) + phosphoenolpyruvate in the intracellular. GTP:oxaloacetate carboxy-lyase (adding GTP;phosphoenolpyruvate-forming) (EC 4.1.1.32), encoded by SeSA_A3698 or SeSA_A4329 or MetaCyc_GH9O_4345_MONOMER or MetaCyc_GH9O_5094_MONOMER. KEGG R00431.
- H(+) + CO(2) + phosphoenolpyruvate + IDP <-> ITP(3-) + oxaloacetate in the intracellular. ITP:oxaloacetate carboxy-lyase (adding ITP; phosphoenolpyruvate-forming) (EC 4.1.1.32, 4.1.1.49), encoded by SeSA_A3698 or SeSA_A4329. KEGG R00726.
- H(+) + phosphate + IDP + succinyl-CoA(5-) <-> CoA + succinate(2-) + ITP(3-) in the intracellular. Succinate:CoA ligase (IDP-forming) (EC 6.2.1.4), encoded by SeSA_A0894 or SeSA_A0895. KEGG R00727.
- ADP + phosphate + succinyl-CoA(5-) <-> CoA + succinate(2-) + ATP in the intracellular. Succinate:CoA ligase (ADP-forming) (EC 6.2.1.4, 6.2.1.5), encoded by SeSA_A0894 or SeSA_A0895. KEGG R00405.
- H(+) + CoA + succinate(2-) + GTP <-> GDP(2-) + phosphate + succinyl-CoA(5-) in the intracellular. Succinate:CoA ligase (GDP-forming) (EC 6.2.1.4), encoded by SeSA_A0894 or SeSA_A0895. KEGG R00432.
- dihydrolipoylprotein + succinyl-CoA(5-) <-> CoA + [Dihydrolipoyllysine-residue succinyltransferase] S-succinyldihydrolipoyllysine in the intracellular. succinyl-CoA:enzyme N6-(dihydrolipoyl)lysine S-succinyltransferase (EC 2.3.1.61), encoded by SeSA_A0893 or SeSA_A0173 or SeSA_A0892. KEGG R02570.
- succinate(2-) + Ubiquinone <-> Ubiquinol + fumarate(2-) in the intracellular. Succinate:ubiquinone oxidoreductase (EC 1.3.5.1), encoded by SeSA_A0888 or SeSA_A0889 or SeSA_A0890 or SeSA_A0891 or SeSA_A4610 or SeSA_A4611 or SeSA_A4612 or SeSA_A4613. KEGG R02164.
- H2O + fumarate(2-) <-> (S)-malate in the intracellular. (S)-malate hydro-lyase (fumarate-forming) (EC 4.2.1.2), encoded by SeSA_A1567 or SeSA_A1568 or SeSA_A4555 or MetaCyc_GH9O_1847_MONOMER or MetaCyc_GH9O_2758_MONOMER. KEGG R01082.
- H(+) + NADH(2-) + oxaloacetate <-> NAD(+) + (S)-malate in the intracellular. (S)-malate:NAD+ oxidoreductase (EC 1.1.1.299, 1.1.1.37, 1.1.1.38), encoded by SeSA_A3551. KEGG R00342.
- H(+) + NADH(2-) + Enzyme N6-(lipoyl)lysine <-> dihydrolipoylprotein + NAD(+) in the intracellular. enzyme N6-(dihydrolipoyl)lysine:NAD+ oxidoreductase (EC 1.8.1.4), encoded by SeSA_A0173 or SeSA_A0892 or SeSA_A0893 or SeSA_A0171 or SeSA_A0172. KEGG R07618.
- pyruvate + ATP + bicarbonate <-> H(+) + oxaloacetate + ADP + phosphate in the intracellular. Pyruvate:carbon-dioxide ligase (ADP-forming) (EC 6.4.1.1), encoded by SeSA_A0060 or SeSA_A0061 or SeSA_A0062 or SeSA_A3543 or SeSA_A3544 or SeSA_A3545. KEGG R00344.
- H(+) + oxalatosuccinate(3-) + NADPH <-> NADP(+) + isocitrate(3-) in the intracellular. Isocitrate:NADP+ oxidoreductase (EC 1.1.1.42), encoded by SeSA_A1317. KEGG R01899.
- H2O + cis-aconitate(3-) <-> isocitrate(3-) in the intracellular. isocitrate hydro-lyase (cis-aconitate-forming) (EC 4.2.1.3), encoded by SeSA_A0178 or SeSA_A1841. KEGG R01900.

Genes: SeSA_A0171, SeSA_A0132, SeSA_A0133, SeSA_A4005, SeSA_A4006, SeSA_A4111, SeSA_A4112, SeSA_A0172, SeSA_A0173, MetaCyc_GH9O_188_MONOMER, MetaCyc_GH9O_2586_MONOMER, SeSA_A0892, SeSA_A0893, SeSA_A3698, SeSA_A4329, MetaCyc_GH9O_4345_MONOMER, MetaCyc_GH9O_5094_MONOMER, SeSA_A0894, SeSA_A0895, SeSA_A1317, MetaCyc_GH9O_2273_MONOMER, SeSA_A1567, SeSA_A1568, SeSA_A4555, MetaCyc_GH9O_1847_MONOMER, MetaCyc_GH9O_2758_MONOMER, SeSA_A0178, SeSA_A1841, MetaCyc_GH9O_196_MONOMER, MetaCyc_GH9O_1536_MONOMER, SeSA_A0887, SeSA_A0065, SeSA_A0066, SeSA_A0067, SeSA_A0780, SeSA_A0781, SeSA_A0782, SeSA_A3295, MetaCyc_GH9O_2799_MONOMER, SeSA_A3551, SeSA_A0994, SeSA_A1086, SeSA_A3432, SeSA_A1770, SeSA_A0060, SeSA_A0061, SeSA_A0062, SeSA_A3543, SeSA_A3544, SeSA_A3545, SeSA_A0888, SeSA_A0889, SeSA_A0890, SeSA_A0891, SeSA_A4610, SeSA_A4611, SeSA_A4612, SeSA_A4613